Cardiolipin Biosynthesis CL(14:0/15:0/i-18:0/24:0) (SMP0627701)

Organism: Rattus norvegicus
Category: Metabolite Pathway / Metabolic
Propagated by homology from SMP0199610

Summary
Cardiolipin (CL) is an important component of the inner mitochondrial membrane where it constitutes about 20% of the total lipid composition. It is essential for the optimal function of numerous enzymes that are involved in mitochondrial energy metabolism (Wikipedia). Cardiolipin biosynthesis occurs mainly in the mitochondria, but there also exists an alternative synthesis route for CDP-diacylglycerol that takes place in the endoplasmic reticulum. This second route may supplement this pathway. All membrane-localized enzymes are coloured dark green in the image. First, dihydroxyacetone phosphate (or glycerone phosphate) from glycolysis is used by the cytosolic enzyme glycerol-3-phosphate dehydrogenase [NAD(+)] to synthesize sn-glycerol 3-phosphate. Second, the mitochondrial outer membrane enzyme glycerol-3-phosphate acyltransferase esterifies an acyl-group to the sn-1 position of sn-glycerol 3-phosphate to form 1-acyl-sn-glycerol 3-phosphate (lysophosphatidic acid or LPA). Third, the enzyme 1-acyl-sn-glycerol-3-phosphate acyltransferase converts LPA into phosphatidic acid (PA or 1,2-diacyl-sn-glycerol 3-phosphate) by esterifying an acyl-group to the sn-2 position of the glycerol backbone. PA is then transferred to the inner mitochondrial membrane to continue cardiolipin synthesis. Fourth, magnesium-dependent phosphatidate cytidylyltransferase catalyzes the conversion of PA into CDP-diacylglycerol. Fifth, CDP-diacylglycerol--glycerol-3-phosphate 3-phosphatidyltransferase synthesizes phosphatidylglycerophosphate (PGP). Sixth, phosphatidylglycerophosphatase and protein-tyrosine phosphatase dephosphorylates PGP to form phosphatidylglycerol (PG). Last, cardiolipin synthase catalyzes the synthesis of cardiolipin by transferring a phosphatidyl group from a second CDP-diacylglycerol to PG. It requires a divalent metal cation cofactor.

References
PMID 15057822, PMID 22673903, PMID 15489334, PMID 15632090